BPE_RA6 (Devlin-Moyer/macaw): Cyanoamino acid metabolism
Organism: an organism or community that the file does not name
5 reactions and 6 genes.

1. Formamide amidohydrolase, EC 3.5.1.49
   H2O + Formamide ⇌ Ammonia + Formate  (system)
   Genes: BP1516

2. gamma-Amino-gamma-cyanobutanoate aminohydrolase, EC 3.5.5.1
   2 H2O + gamma-Amino-gamma-cyanobutanoate → Ammonia + Glutamate  (system)
   Genes: BP2910

3. alpha-Aminopropiononitrile aminohydrolase, EC 3.5.5.1
   2 H2O + alpha-Aminopropiononitrile → Ammonia + Alanine  (system)
   Genes: BP2910

4. (5-glutamyl)-peptide:amino-acid 5-glutamyltransferase, EC 2.3.2.2
   L-Glutamate + 3-Cyano-L-alanine → H2O + gamma-Glutamyl-beta-cyanoalanine  (system)
   Genes: BP0252 or BP2693 or BP3052 or BP3107

5. gamma-glutamyl-beta-aminopropiononitrile amidohydrolase, EC 2.3.2.2
   L-Glutamate + 3-Aminopropiononitrile → H2O + gamma-Glutamyl-beta-aminopropiononitrile  (system)
   Genes: BP0252 or BP2693 or BP3052 or BP3107